Cardiolipin Biosynthesis CL(18:1(9Z)/18:1(9Z)/18:2(9Z,12Z)/18:0) (SMP0029049, PW029926)

Organism: Homo sapiens
Category: Metabolite Pathway / Metabolic

Description
Cardiolipin (CL) is an important component of the inner mitochondrial membrane where it constitutes about 20% of the total lipid composition. It is essential for the optimal function of numerous enzymes that are involved in mitochondrial energy metabolism. (Wikipedia) Cardiolipin biosynthesis occurs mainly in the mitochondria, but there also exists an alternative synthesis route for CDP-diacylglycerol that takes place in the endoplasmic reticulum. This second route may supplement this pathway. All membrane-localized enzymes are coloured dark green in the image. First, dihydroxyacetone phosphate (or glycerone phosphate) from glycolysis is used by the cytosolic enzyme glycerol-3-phosphate dehydrogenase [NAD(+)] to synthesize sn-glycerol 3-phosphate. Second, the mitochondrial outer membrane enzyme glycerol-3-phosphate acyltransferase esterifies an acyl-group to the sn-1 position of sn-glycerol 3-phosphate to form 1-acyl-sn-glycerol 3-phosphate (lysophosphatidic acid or LPA). Third, the enzyme 1-acyl-sn-glycerol-3-phosphate acyltransferase converts LPA into phosphatidic acid (PA or 1,2-diacyl-sn-glycerol 3-phosphate) by esterifying an acyl-group to the sn-2 position of the glycerol backbone. PA is then transferred to the inner mitochondrial membrane to continue cardiolipin synthesis. Fourth, magnesium-dependent phosphatidate cytidylyltransferase catalyzes the conversion of PA into CDP-diacylglycerol. Fifth, CDP-diacylglycerol--glycerol-3-phosphate 3-phosphatidyltransferase synthesizes phosphatidylglycerophosphate (PGP). Sixth, phosphatidylglycerophosphatase and protein-tyrosine phosphatase dephosphorylates PGP to form phosphatidylglycerol (PG). Last, cardiolipin synthase catalyzes the synthesis of cardiolipin by transferring a phosphatidyl group from a second CDP-diacylglycerol to PG. It requires a divalent metal cation cofactor.

Reactions and transport
1. NADH + Dihydroxyacetone phosphate + Hydrogen Ion => NAD + Glycerol 3-phosphate; catalyst: Glycerol-3-phosphate dehydrogenase [NAD(+)], cytoplasmic (GPD1)
2. Oleoyl-CoA + Glycerol 3-phosphate => Coenzyme A + LPA(18:1(9Z)/0:0); catalyst: Glycerol-3-phosphate acyltransferase 1, mitochondrial (GPAM)
3. LPA(18:1(9Z)/0:0) + Oleoyl-CoA => Coenzyme A + PA(18:1(9Z)/18:1(9Z)); catalyst: 1-acyl-sn-glycerol-3-phosphate acyltransferase epsilon (AGPAT5)
4. Cytidine triphosphate + PA(18:1(9Z)/18:1(9Z)) => CDP-DG(18:1(9Z)/18:1(9Z)) + Pyrophosphate; catalyst: Phosphatidate cytidylyltransferase 2 (CDS2); EC 2.7.7.41
5. CDP-DG(18:1(9Z)/18:1(9Z)) + Glycerol 3-phosphate => Cytidine monophosphate + PGP(18:1(9Z)/18:1(9Z)); catalyst: CDP-diacylglycerol--glycerol-3-phosphate 3-phosphatidyltransferase, mitochondrial (PGS1); EC 2.7.8.5
6. Water + PGP(18:1(9Z)/18:1(9Z)) => PG(18:1(9Z)/18:1(9Z)) + Phosphate; catalyst: Phosphatidylglycerophosphatase and protein-tyrosine phosphatase 1 (PTPMT1)
7. PG(18:1(9Z)/18:1(9Z)) + CDP-DG(18:2(9Z,12Z)/18:0) => Cytidine monophosphate + CL(18:1(9Z)/18:1(9Z)/18:2(9Z,12Z)/18:0); catalyst: Cardiolipin synthase (CRLS1)

Linked pathways
Glycolysis via Dihydroxyacetone phosphate

Proteins
Phosphatidate cytidylyltransferase 2 (CDS2, O95674); Cardiolipin synthase (CRLS1, Q9UJA2); CDP-diacylglycerol--glycerol-3-phosphate 3-phosphatidyltransferase, mitochondrial (PGS1, Q32NB8); Glycerol-3-phosphate acyltransferase 1, mitochondrial (GPAM, Q9HCL2); Glycerol-3-phosphate dehydrogenase [NAD(+)], cytoplasmic (GPD1, P21695); Phosphatidylglycerophosphatase and protein-tyrosine phosphatase 1 (PTPMT1, Q8WUK0); 1-acyl-sn-glycerol-3-phosphate acyltransferase epsilon (AGPAT5, Q9NUQ2)

Metabolites
CDP-DG(18:1(9Z)/18:1(9Z)); CDP-DG(18:2(9Z,12Z)/18:0); CL(18:1(9Z)/18:1(9Z)/18:2(9Z,12Z)/18:0); Coenzyme A; Cytidine monophosphate; Cytidine triphosphate; Dihydroxyacetone phosphate; Glycerol 3-phosphate; Hydrogen Ion; LPA(18:1(9Z)/0:0); NAD; NADH; Oleoyl-CoA; PA(18:1(9Z)/18:1(9Z)); PG(18:1(9Z)/18:1(9Z)); PGP(18:1(9Z)/18:1(9Z)); Phosphate; Pyrophosphate; Water

References
PMID 16678169, PMID 21173190, PMID 22409430, PMID 18238778, PMID 16460752, PMID 24549054, PMID 7772607, PMID 14702039, PMID 17974005